One subsystem of L_lactis_NZ9000 (DriesClose/Validation-PaRMMoSaHN), a genome-scale metabolic model of an organism or community that the file does not name: 6 reactions and 1 gene.

reaction | equation | compartment | EC | gene rule | PMID
ATP:NAD+ 2'-phosphotransferase | ATP + NAD → H+ + ADP + NADP | cytosol | 2.7.1.23 | KDHFCO_02020 | -
NAD kinase (GTP) | NAD + GTP → H+ + NADP + GDP | cytosol | 2.7.1.23 | KDHFCO_02020 | -
NAD kinase (dATP) | NAD + dATP → H+ + NADP + dADP | cytosol | 2.7.1.23 | KDHFCO_02020 | -
NAD kinase (dGTP) | NAD + dGTP → H+ + NADP + dGDP | cytosol | 2.7.1.23 | KDHFCO_02020 | -
NAD kinase (dCTP) | NAD + dCTP → H+ + NADP + dCDP | cytosol | 2.7.1.23 | KDHFCO_02020 | -
NAD kinase (dTTP) | NAD + TTP → H+ + NADP + dTDP | cytosol | 2.7.1.23 | KDHFCO_02020 | -

Subsystem: PWY-8148